Path2Models BMID000000141728: N-Glycan biosynthesis
Organism: Methanosphaerula palustris (strain ATCC BAA-1556 / DSM 19958 / E1-9c)
2 reactions and 2 genes.
The model assigns no subsystems; reactions are grouped by the KEGG pathway of their KEGG reaction, so a group may be only a fragment of its pathway. Arrows are two-way because the pipeline did not curate directions.

1. R05976_c, EC 2.4.99.18
   Dolichyl diphosphate + MNXM9288 <=> Protein asparagine + MNXM9308  (intracellular)
   Genes: MPAL_RS03995

2. GDPmannose:dolichyl-phosphate O-beta-D-mannosyltransferase, EC 2.4.1.83
   H(+) + GDP-alpha-D-mannose + Dolichyl phosphate <=> Dolichyl phosphate D-mannose + GDP(2-)  (intracellular)
   Genes: aglJ

Genes: MPAL_RS03995, aglJ